blankName (saracardoso/Metabolic_Models): Ubiquinone synthesis
Organism: Homo sapiens
10 reactions and 3 genes.

- 4-hydroxyphenylpyruvate + H+ + NADH → NAD+ + 4-hydroxyphenyllactate in the mitochondria. 3- (4-Hydroxyphenyl-)Lactate Formation, no gene assigned. PMID 11583838, 12232327. Closed in the default model.
- 4-hydroxyphenyllactate → H2O + 4-coumarate in the mitochondria. 4-Hydroxycinnamate Formation, no gene assigned. PMID 11583838, 12232327. Closed in the default model.
- ATP + CoA + 4-coumarate → AMP + PPi + 4-coumaroyl-CoA in the mitochondria. P-Coumaroyl Coenzyme A Formation (EC 6.2.1.12), no gene assigned. PMID 11583838, 12232327. Closed in the default model.
- CoA + H2O + NAD+ + 4-coumaroyl-CoA → acetyl-CoA + H+ + NADH + 4-hydroxybenzoyl-CoA in the mitochondria. 4-Hydroxybenzoyl Coenzyme A Formation, no gene assigned. PMID 11583838, 12232327. Closed in the default model.
- H2O + 4-hydroxybenzoyl-CoA → 4-hydroxybenzoate + CoA + H+ in the mitochondria. 4-Hydroxybenzoate Formation, no gene assigned. PMID 11583838, 12232327. Closed in the default model.
- 3-decaprenyl-4-hydroxybenzoate + H+ + NADH + O2 → 3,4-dihydroxy-5-all-trans-decaprenylbenzoate + H2O + NAD+ in the mitochondria. Hydroxylation of 3-Decaprenyl-4-Hydroxybenzoate (NADH), no gene assigned. PMID 11051212. Closed in the default model.
- 2-methoxy-6-(all-trans-decaprenyl)phenol + O2 → H2O + 2-Decaprenyl-6-Methoxy-1,4-Benzoquinone in the mitochondria. Ubiquinone Biosynthesis Monooxgenase Coq6, encoded by COQ6. PMID 11051212, 1965190, 7380842.
- SAM + 2-Decaprenyl-6-Methoxy-1,4-Benzoquinone → H+ + SAH + 2-Decaprenyl-6-Methoxy-3-Methyl-1,4-Benzoquinone in the mitochondria. Ubiquinone Biosynthesis Methyltransferase Coq5, no gene assigned. PMID 10777520, 1965190, 7380842.
- H+ + NADPH + O2 + 2-Decaprenyl-6-Methoxy-3-Methyl-1,4-Benzoquinone → H2O + NADP+ + 2-Decaprenyl-5-Hydroxy-6-Methoxy-3-Methyl-1,4-Benzoquinone in the mitochondria. Ubiquinone Biosynthesis Coq7 (EC 3.1.1.1), encoded by COQ7. PMID 11051212, 1965190, 7380842.
- SAM + 2-Decaprenyl-5-Hydroxy-6-Methoxy-3-Methyl-1,4-Benzoquinone → H+ + SAH + ubiquinone in the mitochondria. Methyltransferase Coq3, encoded by COQ3. PMID 10777520, 11051212, 1965190, 7380842.